porphyrin and chlorophyll metabolism in an organism or community that the file does not name
Subsystem of Model Exported from COBRA Toolbox (emilpaulitz/PCM), a genome-scale metabolic model of an organism or community that the file does not name. It holds 26 reactions and 38 genes.

reaction | equation | compartment | EC | gene rule | PMID
R06272: chlorophyllide-a:NADP+ oxidoreductase | NADPH + Divinyl chlorophyllide a <-> NADP+ + H+, proton + Chlorophyllide a | chloroplast | 1.3.1.75 | LOC125218367 | -
R03845: Chlorophyllide-a:NADP+ 7,8-oxidoreductase | NADP+ + Chlorophyllide a <-> NADPH + H+, proton + Protochlorophyllide | chloroplast | 1.3.1.33 | LOC125211969 | -
R04109: L-glutamate-semialdehyde: NADP+ oxidoreductase(L-glutamyl-tRNA(Glu)-forming) | NADPH + H+, proton + L-Glutamyl-tRNA(Glu) <-> NADP+ + tRNA(Glu) + S-4-Amino-5-oxopentanoate | chloroplast | 1.2.1.70 | LOC125192017 or LOC125195319 or LOC125222367 or LOC125223581 | -
R02272: (S)-4-Amino-5-oxopentanoate 4,5-aminomutase | S-4-Amino-5-oxopentanoate -> 5-Aminolevulinate | chloroplast | 5.4.3.8 | LOC125222760 or lcl_NC_062968.1_prot_XP_047981508.1_803 | -
PPBS_h: porphobilinogen synthase | 2 5-Aminolevulinate -> 2 H2O, water + H+, proton + Porphobilinogen | chloroplast | 4.2.1.24 | LOC125221837 or lcl_NC_062966.1_prot_XP_047962903.1_3797 or lcl_NC_062966.1_prot_XP_047962904.1_3798 or lcl_NC_062968.1_prot_XP_047980081.1_7234 or lcl_NC_062968.1_prot_XP_047980082.1_7235 | -
UBIS_h: uroporphyrinogen I synthetase d0 | H2O, water + 4 Porphobilinogen -> 4 Ammonia + Hydroxymethylbilane | chloroplast | 2.5.1.61 | LOC125218891 | -
UROS_h: URO-synthase_d0 | Hydroxymethylbilane <-> H2O, water + Uroporphyrinogen_III | chloroplast | 4.2.1.75 | - | -
MgPPL_h: Mg-protoporphyrin IX magnesio-lyase d0 | H2O, water + Adenosine 5-triphosphate + Magnesium_cation + Protoporphyrin <-> Adenosine 5-diphosphate + Orthophosphate + 3 H+, proton + Magnesium_protoporphyrin | chloroplast | 6.6.1.1 | (lcl_NC_062969.1_prot_XP_047942120.1_2780 and lcl_NC_062969.1_prot_XP_047942537.1_1158 and lcl_NC_062966.1_prot_XP_047960138.1_1449) or (lcl_NC_062969.1_prot_XP_047942120.1_2780 and lcl_NC_062966.1_prot_XP_047960138.1_1449 and (lcl_NC_062965.1_prot_XP_047964176.1_3006 or lcl_NC_062965.1_prot_XP_047964183.1_3007 or lcl_NC_062965.1_prot_XP_047964190.1_3008 or lcl_NC_062967.1_prot_XP_047970656.1_1628 or lcl_NC_062967.1_prot_XP_047970657.1_1629 or lcl_NC_062969.1_prot_XP_047942537.1_1158)) | -
R06286: chlorophyllide-a:NADP+ 7,8-oxidoreductase | NADP+ + Divinyl chlorophyllide a <-> NADPH + 3 H+, proton + Divinylprotochlorophyllide | chloroplast | 1.3.1.33 | LOC125211969 | -
R06896: chlorophyllide-a:NADP+ oxidoreductase | NADPH + H+, proton + Divinylprotochlorophyllide -> NADP+ + Protochlorophyllide | chloroplast | 1.3.1.75 | LOC125218367 | -
UPPD_h: uroporphyrinogen III decarboxylase d0 | 4 H+, proton + Uroporphyrinogen_III -> 4 CO2, carbon dioxide + Coproporphyrinogen_III | chloroplast | 4.1.1.37 | LOC125191929 or LOC125195912 or lcl_NC_062970.1_prot_XP_047950155.1_2657 | -
CPPGO_h: coproporphyrinogen III oxidase d0 | O2, oxygen + 2 H+, proton + Coproporphyrinogen_III -> 2 H2O, water + 2 CO2, carbon dioxide + Protoporphyrinogen_IX | chloroplast | 1.3.3.3 | LOC125201371 or lcl_NC_062965.1_prot_XP_047955413.1_2582 | -
HCAR_h: 7-hydroxymethyl chlorophyll a reductase | 2 H+, proton + 2 Reduced ferredoxin + 7(1)-Hydroxychlorophyll_a <-> H2O, water + 2 Oxidized ferredoxin + [PR010401] Chlorophyll_a | chloroplast | 1.17.7.2 | lcl_NC_062970.1_prot_XP_047951891.1_934 | -
R00078: Fe(II):oxygen oxidoreductase; | O2, oxygen + 4 H+, proton + 4 Fe2+ <-> 2 H2O, water + 4 Fe3+ | chloroplast | 1.16.3.1 | LOC125218552 | -
ChlS_h1: chlorophyll synthase | H+, proton + Chlorophyllide a + [PR010401] Phytyl_diphosphate <-> Diphosphate, Pyrophosphate + [PR010401] Chlorophyll_a | chloroplast | 2.5.1.62 | LOC125221899 or lcl_NC_062968.1_prot_XP_047980180.1_5579 | -
ChlS_h2: chlorophyll synthase | 2 H+, proton + [PR010401] Phytyl_diphosphate + Chlorophyllide_b <-> Diphosphate, Pyrophosphate + [PR010401] Chlorophyll_b | chloroplast | 2.5.1.62 | LOC125221899 or lcl_NC_062968.1_prot_XP_047980180.1_5579 | -
ChlPLbR_h1: chlorophyllide b reductase d0 | NAD+ + 7(1)-Hydroxychlorophyll_a <-> NADH + [PR010401] Chlorophyll_b | chloroplast | 1.1.1.294 | lcl_NC_062969.1_prot_XP_047938864.1_4157 or lcl_NC_062969.1_prot_XP_047938865.1_4156 | -
ChlPLbR_h2: chlorophyllide b reductase d0 | NADP+ + 7(1)-Hydroxychlorophyll_a <-> NADPH + [PR010401] Chlorophyll_b | chloroplast | 1.1.1.294 | lcl_NC_062969.1_prot_XP_047938864.1_4157 or lcl_NC_062969.1_prot_XP_047938865.1_4156 | -
R03222: protoporphyrinogen-IX:oxygen oxidoreductase | 3 O2, oxygen + Protoporphyrinogen_IX -> 3 Hydrogen peroxide + Protoporphyrin | chloroplast | 1.3.3.4 | LOC125214045 | -
MgPPOR_h1: magnesium-protoporphyrin IX monomethyl ester (oxidative) cyclase | NADPH + O2, oxygen + H+, proton + Magnesium protoporphyrin monomethyl ester -> H2O, water + NADP+ + 13(1)-Hydroxy-magnesium-protoporphyrin IX 13-monomethyl ester | chloroplast | 1.14.13.81 | LOC125189047 or LOC125194239 or lcl_NC_062969.1_prot_XP_047942173.1_3396 or lcl_NC_062970.1_prot_XP_047948312.1_1492 | -
MgPPOR_h2: magnesium-protoporphyrin IX monomethyl ester (oxidative) cyclase | NADPH + O2, oxygen + H+, proton + 13(1)-Hydroxy-magnesium-protoporphyrin IX 13-monomethyl ester -> 2 H2O, water + NADP+ + 13(1)-Oxo-magnesium-protoporphyrin IX 13-monomethyl ester | chloroplast | 1.14.13.81 | LOC125189047 or LOC125194239 or lcl_NC_062969.1_prot_XP_047942173.1_3396 or lcl_NC_062970.1_prot_XP_047948312.1_1492 | -
MgPPOR_h3: magnesium-protoporphyrin IX monomethyl ester (oxidative) cyclase | NADPH + O2, oxygen + 13(1)-Oxo-magnesium-protoporphyrin IX 13-monomethyl ester -> 2 H2O, water + NADP+ + Divinylprotochlorophyllide | chloroplast | 1.14.13.81 | LOC125189047 or LOC125194239 or lcl_NC_062969.1_prot_XP_047942173.1_3396 or lcl_NC_062970.1_prot_XP_047948312.1_1492 | -
ChlPLbR_h3: chlorophyllide b reductase d0 | NAD+ + 7(1)-Hydroxychlorophyllide_a <-> NADH + H+, proton + Chlorophyllide_b | chloroplast | 1.1.1.294 | lcl_NC_062969.1_prot_XP_047938864.1_4157 or lcl_NC_062969.1_prot_XP_047938865.1_4156 | -
ChlPLbR_h4: chlorophyllide b reductase d0 | NADP+ + 7(1)-Hydroxychlorophyllide_a <-> NADPH + H+, proton + Chlorophyllide_b | chloroplast | 1.1.1.294 | lcl_NC_062969.1_prot_XP_047938864.1_4157 or lcl_NC_062969.1_prot_XP_047938865.1_4156 | -
R04237: S-adenosyl-L-methionine:magnesium-protoporphyrin-IX O-methyltransferase | S-Adenosylmethionine + Magnesium_protoporphyrin <-> Adenosylhomocysteine + Magnesium protoporphyrin monomethyl ester | chloroplast | 2.1.1.11 | - | -
GtRNAS_h: glutamate-tRNA synthetase | Adenosine 5-triphosphate + Glutamate + tRNA(Glu) -> Diphosphate, Pyrophosphate + Adenosine 5-monophosphate + L-Glutamyl-tRNA(Glu) | chloroplast | 6.1.1.17 | - | -

Genes: LOC125222760, lcl_NC_062968.1_prot_XP_047981508.1_803, LOC125214045, LOC125211969, LOC125192017, LOC125195319, LOC125222367, LOC125223581, LOC125218367, LOC125221837, lcl_NC_062966.1_prot_XP_047962903.1_3797, lcl_NC_062966.1_prot_XP_047962904.1_3798, lcl_NC_062968.1_prot_XP_047980081.1_7234, lcl_NC_062968.1_prot_XP_047980082.1_7235, LOC125218891, LOC125191929, LOC125195912, lcl_NC_062970.1_prot_XP_047950155.1_2657, LOC125201371, lcl_NC_062965.1_prot_XP_047955413.1_2582, lcl_NC_062969.1_prot_XP_047942120.1_2780, lcl_NC_062969.1_prot_XP_047942537.1_1158, lcl_NC_062966.1_prot_XP_047960138.1_1449, lcl_NC_062965.1_prot_XP_047964176.1_3006, lcl_NC_062965.1_prot_XP_047964183.1_3007, lcl_NC_062965.1_prot_XP_047964190.1_3008, lcl_NC_062967.1_prot_XP_047970656.1_1628, lcl_NC_062967.1_prot_XP_047970657.1_1629, LOC125189047, LOC125194239, lcl_NC_062969.1_prot_XP_047942173.1_3396, lcl_NC_062970.1_prot_XP_047948312.1_1492, LOC125221899, lcl_NC_062968.1_prot_XP_047980180.1_5579, lcl_NC_062969.1_prot_XP_047938864.1_4157, lcl_NC_062969.1_prot_XP_047938865.1_4156, lcl_NC_062970.1_prot_XP_047951891.1_934, LOC125218552